# Cardiolipin Biosynthesis CL(18:4(6Z,9Z,12Z,15Z)/16:0/22:5(7Z,10Z,13Z,16Z,19Z)/16:1(9Z)) (SMP0219214)

Organism: Homo sapiens
Category: Metabolic

## Reactions among these elements
1. Dihydroxyacetone phosphate + NADH => Glycerol 3-phosphate + NAD; catalyst: Glycerol-3-phosphate dehydrogenase [NAD(+)], cytoplasmic (GPD1)
2. Stearidonoyl-CoA + Glycerol 3-phosphate => Coenzyme A + LysoPA(18:4(6Z,9Z,12Z,15Z)/0:0); catalyst: Glycerol-3-phosphate acyltransferase (GPAM)

## Proteins
Glycerol-3-phosphate dehydrogenase [NAD(+)], cytoplasmic (GPD1, P21695); 1-Acyl-sn-glycerol-3-phosphate acyltransferase epsilon (AGPAT5, Q9NUQ2); Phosphatidate cytidylyltransferase 2 (CDS2, O95674); CDP-diacylglycerol--glycerol-3-phosphate 3-phosphatidyltransferase, mitochondrial (PGS1, Q32NB8); Phosphatidylglycerophosphatase and protein-tyrosine phosphatase 1 (PTPMT1, Q8WUK0); Cardiolipin synthase (CRLS1, Q9UJA2)

## Metabolites
CDP-DG(22:5(7Z,10Z,13Z,16Z,19Z)/16:1(9Z)); Cytidine monophosphate; Cytidine triphosphate; Dihydroxyacetone phosphate; Glycerol 3-phosphate; LysoPA(18:4(6Z,9Z,12Z,15Z)/0:0); NAD; NADH; PA(18:4(6Z,9Z,12Z,15Z)/16:0); PG(16:0/16:0); Stearidonoyl-CoA

## Description
Cardiolipin (CL) is an important component of the inner mitochondrial membrane where it constitutes about 20% of the total lipid composition. It is essential for the optimal function of numerous enzymes that are involved in mitochondrial energy metabolism (Wikipedia). Cardiolipin biosynthesis occurs mainly in the mitochondria, but there also exists an alternative synthesis route for CDP-diacylglycerol that takes place in the endoplasmic reticulum. This second route may supplement this pathway. All membrane-localized enzymes are coloured dark green in the image. First, dihydroxyacetone phosphate (or glycerone phosphate) from glycolysis is used by the cytosolic enzyme glycerol-3-phosphate dehydrogenase [NAD(+)] to synthesize sn-glycerol 3-phosphate. Second, the mitochondrial outer membrane enzyme glycerol-3-phosphate acyltransferase esterifies an acyl-group to the sn-1 position of sn-glycerol 3-phosphate to form 1-acyl-sn-glycerol 3-phosphate (lysophosphatidic acid or LPA). Third, the enzyme 1-acyl-sn-glycerol-3-phosphate acyltransferase converts LPA into phosphatidic acid (PA or 1,2-diacyl-sn-glycerol 3-phosphate) by esterifying an acyl-group to the sn-2 position of the glycerol backbone. PA is then transferred to the inner mitochondrial membrane to continue cardiolipin synthesis. Fourth, magnesium-dependent phosphatidate cytidylyltransferase catalyzes the conversion of PA into CDP-diacylglycerol. Fifth, CDP-diacylglycerol--glycerol-3-phosphate 3-phosphatidyltransferase synthesizes phosphatidylglycerophosphate (PGP). Sixth, phosphatidylglycerophosphatase and protein-tyrosine phosphatase dephosphorylates PGP to form phosphatidylglycerol (PG). Last, cardiolipin synthase catalyzes the synthesis of cardiolipin by transferring a phosphatidyl group from a second CDP-diacylglycerol to PG. It requires a divalent metal cation cofactor.

## References
PMID 16678169, PMID 21173190, PMID 22409430, PMID 16460752, PMID 24549054, PMID 7772607, PMID 14702039, PMID 17974005